SRR9206046.asm1 (Gibbons-Lab/2021_microbiome_course_data): genome-scale metabolic model of an organism or community that the file does not name
File SRR9206046.asm1.xml.gz in the GitHub repository Gibbons-Lab/2021_microbiome_course_data.
Description: This model was built with CarveMe version 1.5.1

The model has 2011 reactions, 1246 metabolites and 520 genes. Metabolites by compartment: cytosol 823, periplasm 219, extracellular space 204.
The model file names no subsystems; reactions are grouped by the subsystem or pathway that their identifiers have in BiGG, VMH, KEGG or MetaCyc, so a group may be only a fragment of its pathway.

Subsystems (reactions, genes):
- Exchange and demand reactions: 197, 0
- Transport, Inner Membrane: 159, 48
- Transport: 106, 55
- Nucleotide Salvage Pathway: 103, 45
- Glycerophospholipid metabolism: 94, 12
- Alternate Carbon Metabolism: 91, 75
- Cofactor and Prosthetic Group Biosynthesis: 91, 77
- PHAs Metabolism: 73, 3
- Transport, Outer Membrane Porin: 70, 2
- Inorganic Ion Transport and Metabolism: 51, 35
- Nucleotide Metabolism: 46, 18
- Cell Envelope Biosynthesis: 45, 28
- Transport, extracellular: 34, 20
- Amino Acid Metabolism: 31, 20
- Glycolysis / Gluconeogenesis: 29, 36
- Purine and Pyrimidine Biosynthesis: 28, 28
- Reactions with no subsystem: 27, 21
- Arginine and proline metabolism: 26, 21
- Transport, Outer Membrane: 23, 7
- Methionine Metabolism: 23, 12
- Oxidative Phosphorylation: 23, 26
- Histidine metabolism: 21, 15
- Pyruvate metabolism: 20, 24
- Valine, leucine, and isoleucine metabolism: 20, 15
- Tyrosine, Tryptophan, and Phenylalanine Metabolism: 18, 16
- Butanoate metabolism: 17, 12
- Murein Recycling: 17, 9
- Pyrimidine metabolism: 17, 5
- Folate Metabolism: 16, 15
- Transport, solvent extrusion: 16, 7
- Threonine and Lysine Metabolism: 16, 21
- Fatty Acid Metabolism: 16, 6
- Cofactor and Prosthetic Group Metabolism: 16, 19
- Cysteine Metabolism: 15, 15
- Glycine and Serine Metabolism: 14, 15
- Membrane Lipid Metabolism: 13, 9
- Amino acids and related molecules: 13, 12
- Citric Acid Cycle: 12, 12
- Pentose phosphate pathway: 12, 10
- Xenobiotic tolerance: 11, 3
- Nucleotides and nucleic acids: 10, 6
- ATP-driven transport: 10, 4
- Starch and sucrose metabolism: 10, 11
- Alanine and Aspartate Metabolism: 9, 10
- Murein Biosynthesis: 9, 5
- Central Metabolism: 8, 12
- Purine metabolism: 8, 5
- Polyprenyl Metabolism: 8, 4
- Glutamate metabolism: 8, 10
- Metabolite Repair: 8, 1
- Lysine biosynthesis: 7, 6
- Glycine, serine and threonine metabolism: 7, 9
- Fructose and mannose metabolism: 6, 4
- Folate biosynthesis: 6, 3
- NAD Metabolism: 6, 6
- Valine, leucine and isoleucine degradation: 6, 3
- Iron uptake and metabolism: 6, 4
- Lipid Metabolism: 6, 4
- Lipids: 5, 6
- Fatty Acid Degradation: 5, 6
- Nucleotides: 5, 2
- Nitrogen metabolism: 5, 4
- Methylglyoxal Metabolism: 5, 7
- Pyrimidine catabolism: 5, 2
- Fatty acid activation: 5, 5
- Carbohydrates and related molecules: 5, 4
- Anaplerotic Reactions: 5, 5
- Pentose and glucuronate interconversions: 4, 2
- Propanoate metabolism: 4, 2
- Selenoamino acid metabolism: 4, 3
- Transport, ABC system: 4, 5
- Alginate biosynthesis: 4, 2
- Aromatic Compound degradation: 4, 2
- Heavy Metal Tolerance: 4, 2
- Redox Metabolism: 4, 4
- Galactose metabolism: 4, 3
- Fatty acid synthesis: 4, 6
- Terpenoid backbone biosynthesis: 4, 3
- Xylan Metabolism: 4, 2
- Carbohydrate Metabolism: 3, 2
- Amino acid metabolism: Valine, Leucine and Isoleucine biosynthesis: 3, 2
- Riboflavin metabolism: 3, 4
- Energy Production and Conversion: 3, 3
- Purine metabolism (De novo): 3, 4
- Phenylalanine, tyrosine and tryptophan biosynthesis: 3, 2
- Secondary transporters: 3, 3
- Alternate Carbon and Nitrogen source, D Amino acids Metabolism: 3, 1
- Glyoxylate and dicarboxylate metabolism: 3, 4
- One carbon pool by folate: 3, 5
- Stickland Reaction: 3, 2
- Channel-type facilitator: 3, 6
- Cell Wall/Membrane/Envelope Metabolism: 3, 3
- TCA cycle: 3, 5
- Alternate Carbon: 2, 1
- Pantothenate and CoA biosynthesis: 2, 2
- Transport of unknown mechanism: 2, 0
- beta-Alanine metabolism: 2, 3
- Sulfur metabolism: 2, 1
- Nicotinate and nicotinamide metabolism: 2, 1
- ROS Detoxification: 2, 3
- Energy Metabolism: 2, 3
- Glucan Metabolism: 2, 2
- Mannan Metabolism: 2, 1
- Biomass and maintenance functions: 2, 2
- Gluconeogenesis: 2, 1
- Aminosugar metabolism: 2, 3
- Urea cycle and metabolism of amino groups: 1, 0
- PHB byosynthesis: 1, 1
- Aminosugars metabolism: 1, 0
- Alternate Carbon, Butanediol Metabolism: 1, 1
- Amino acid metabolism: Cysteine and Methionine metabolism: 1, 1
- IMP Biosynthesis: 1, 2
- Glycerolipid metabolism: 1, 3
- Ubiquinone Biosynthesis: 1, 1
- Cofactor and Prosthetic Group Biosynthesis, Pantothenate and CoA Biosynthesis: 1, 1
- Urea cycle/amino group metabolism: 1, 1
- Cell Envelope Biosynthesis, Cellulose Metabolism: 1, 1
- Other Amino Acid Metabolism: 1, 2
- Other function: 1, 1
- Membrane bioenergetics: 1, 2
- Cholesterol metabolism: 1, 3
- Putative Transporters: 1, 1
- Glyoxylate Metabolism: 1, 1
- Photorespiration/Glyoxylate Degredation: 1, 1
- Glutathione metabolism: 1, 2
- Teichoic acid biosynthesis: 1, 1
- Sulfite metabolism: 1, 0
- Citrate cycle (TCA cycle): 1, 1
- Fatty acid elongation: 1, 5
- Laminarine Metabolism: 1, 2
- Lysine metabolism: 1, 1
- Cofactor and Prosthetic Group Biosynthesis, Terpenoid backbone biosynthesis: 1, 1
- Inositol phosphate metabolism: 1, 0
- Cofactor biosynthesis: Folate biosynthesis: 1, 2
- Other: 1, 0
- NO3 transport: 1, 0
- Nitrite metabolism: 1, 1
- Ubiquinone and other terpenoid-quinone biosynthesis: 1, 0
- Vitamin B6 metabolism: 1, 0
- Aromatic Compounds Degradation, Phenylacetyl CoA Catabolom: 1, 0
- Vitamins and Cofactor Biosynthesis: 1, 1
- CoA Biosynthesis: 1, 1
- Translation: 1, 1
- PEP-dependent transporter: 1, 1
- Glycogen and sucrose metabolism: 1, 1
- Thiamine metabolism: 1, 0
- Tryptophan metabolism: 1, 2
- Peptidoglycan Metabolism: 1, 1

Biomass reaction Biomass reaction: 0.000223 10-Formyltetrahydrofolate + 0.513689 L-Alanine + 0.000223 S-Adenosyl-L-methionine + 0.295792 L-Arginine + 0.241055 L-Asparagine + 0.241055 L-Aspartate + 54.1248 ATP + 0.005205 Calcium + 0.005205 Chloride + 0.000576 Coenzyme A + 0.0001 Co2+ + 0.133508 CTP + 0.000709 Copper + 0.09158 L-Cysteine + 0.026166 DATP + 0.027017 DCTP + 0.027017 DGTP + 0.026166 DTTP + 0.000223 Flavin adenine dinucleotide oxidized + 0.006715 Fe2+ + 0.007808 Iron (Fe3+) + 0.26316 L-Glutamine + 0.26316 L-Glutamate + 0.612638 Glycine + 0.215096 GTP + 48.6015 H2O + 0.094738 L-Histidine + 0.290529 L-Isoleucine + 0.195193 Potassium + 0.450531 L-Leucine + 0.343161 L-Lysine + 0.153686 L-Methionine + 0.008675 Magnesium + 0.000223 5,10-Methylenetetrahydrofolate + 0.000691 Manganese + 0.0001 Menaquinol 8 + 0.001831 Nicotinamide adenine dinucleotide + 0.000447 Nicotinamide adenine dinucleotide phosphate + 0.185265 L-Phenylalanine + 0.221055 L-Proline + 0.000223 Pyridoxal 5'-phosphate + 0.000223 Riboflavin C17H20N4O6 + 0.215792 L-Serine + 0.004338 Sulfate + 0.000223 5,6,7,8-Tetrahydrofolate + 0.000223 Thiamine diphosphate + 0.253687 L-Threonine + 0.056843 L-Tryptophan + 0.137896 L-Tyrosine + 0.1 Undecaprenyl-diphospho-N-acetylmuramoyl-(N-acetylglucosamine)-L-ala-D-glu-meso-2,6-diaminopimeloyl-D-ala-D-ala + 0.144104 UTP + 0.423162 L-Valine + 0.000341 Zinc => 53.95 ADP + 53.95 H+ + 53.9457 Phosphate + 0.773903 Diphosphate